Biotin metabolism in Tetrapisispora blattae (strain ATCC 34711 / CBS 6284 / DSM 70876 / NBRC 10599 / NRRL Y-10934 / UCD 77-7)
Subsystem of Path2Models BMID000000142127, a genome-scale metabolic model of Tetrapisispora blattae (strain ATCC 34711 / CBS 6284 / DSM 70876 / NBRC 10599 / NRRL Y-10934 / UCD 77-7). It holds 5 reactions and 3 genes.
The model assigns no subsystems; reactions are grouped by the KEGG pathway of their KEGG reaction, so a group may be only a fragment of its pathway. Arrows are two-way because the pipeline did not curate directions.

1. Biotinyl-5'-AMP:apo-[carboxylase] ligase (AMP-forming) (MNXR48741_i), EC 6.3.4.10, 6.3.4.11, 6.3.4.15, 6.3.4.9
   H(+) + AMP + Holo-[carboxylase] ⇌ biotinyl-5'-AMP + Apo-[carboxylase]  (intracellular)
   Genes: BPL1 [TBLA_0F02180]

2. biotin:CoA ligase (AMP-forming) (MNXR934_i), EC 6.2.1.11, 6.3.4.10, 6.3.4.11, 6.3.4.15, 6.3.4.9
   H(+) + ATP + biotin ⇌ diphosphate(3-) + biotinyl-5'-AMP  (intracellular)
   Genes: BPL1 [TBLA_0F02180]

3. dethiobiotin:sulfur sulfurtransferase (MNXR59220_i), EC 2.8.1.6
   2 H(+) + dethiobiotin(1-) + 2 S-adenosyl-L-methionine + 2 e(-) + a sulfur acceptor ⇌ biotin + 2 5'-deoxyadenosine + 2 L-methionine zwitterion  (intracellular)
   Genes: BIO2 [TBLA_0B10120]

4. glutaryl-[acp]-methyl-ester:malonyl-[acyl-carrier protein] C-acyltransferase (decarboxylating) (MNXR61371_i), EC 2.3.1.179, 2.3.1.41
   CO(2) + holo-[acyl-carrier protein] + 3-Ketopimeloyl-[acp] methyl ester ⇌ carboxyacetyl-[acyl-carrier protein] + Glutaryl-[acp] methyl ester  (intracellular)
   Genes: CEM1 [TBLA_0C04630]

5. malonyl-[acyl-carrier protein]-methyl-ester:malonyl-[acyl-carrier protein] C-acyltransferase (MNXR61367_i), EC 2.3.1.179, 2.3.1.41
   CO(2) + holo-[acyl-carrier protein] + 3-Ketoglutaryl-[acp] methyl ester ⇌ carboxyacetyl-[acyl-carrier protein] + Malonyl-[acp] methyl ester  (intracellular)
   Genes: CEM1 [TBLA_0C04630]

Genes: BPL1, BIO2, CEM1